Lysine metabolism in Streptococcus agalactiae str Gottschalk 999B
Subsystem of AGORA2 Streptococcus agalactiae str Gottschalk 999B, a genome-scale metabolic model of Streptococcus agalactiae str Gottschalk 999B, version 2.01. It holds 5 reactions and 4 genes.

1. Lysine biosynthesis AAA pathway 2/AcetylCoA to Lysine (ACCOALYS2)
   N2-Acetyl-L-aminoadipyl-delta-phosphate + Nicotinamide adenine dinucleotide phosphate - reduced => N2-Acetyl-L-aminoadipate semialdehyde + Nicotinamide adenine dinucleotide phosphate + hydrogenphosphate  (cytosol)
   Genes: WP_000542450.1 or SAG0216_RS114110

2. N2-(D-1-carboxylethyl)-L-lysine:NADP+ oxidoreductase (L-lysine-forming) (CELYSOR)
   Water + Lysopine + Nicotinamide adenine dinucleotide phosphate <=> proton + L-lysine + Nicotinamide adenine dinucleotide phosphate - reduced + Pyruvate  (cytosol)
   Genes: WP_001865901.1 or SAG0216_RS115650

3. dihydrodipicolinate synthase (DHDPS), EC 4.3.3.7
   L-Aspartate 4-semialdehyde + Pyruvate => 2,3-Dihydrodipicolinate + 2 Water + proton  (cytosol)

4. dihydrodipicolinate reductase (NADPH) (DHDPRy), EC 1.3.1.26
   2,3-Dihydrodipicolinate + proton + Nicotinamide adenine dinucleotide phosphate - reduced => Nicotinamide adenine dinucleotide phosphate + 2,3,4,5-Tetrahydrodipicolinate  (cytosol)

5. 2,3,4,5-Tetrahydrodipicolinate conversion to L-2-Amino-6-oxopimelate (spontaneous) (L2A6OD2s)
   Water + proton + 2,3,4,5-Tetrahydrodipicolinate => L-2-Amino-6-oxopimelate  (cytosol)